One subsystem of AGORA2 Escherichia coli O104 H4 str ON2010, a genome-scale metabolic model of Escherichia coli O104 H4 str ON2010, version 2.01: 19 reactions and 36 genes.

reaction | equation | compartment | EC | gene rule | PMID
3, 4-Dihydroxyphenylethyleneglycol:NAD+ Oxidoreductase | 3,4-Dihydroxymandelaldehyde + H+ + NADH <=> 3,4-Dihydroxyphenylethyleneglycol + NAD+ | cytosol | 1.1.1.1 | WP_000061766.1 or O77_RS0107120 or WP_001386983.1 or O77_RS0120470 or O77_RS0102195 or WP_000737352.1 or O77_RS0108515 or O77_RS1000000129715 or O77_RS0121950 or O77_RS0124075 | -
3-Hydroxyphenylacetate,NADH:oxygen oxidoreductase (3-hydroxylating) | 3-Hydroxyphenylacetate + H+ + NADH + O2 => (3,4-dihydroxyphenyl)acetate + H2O + NAD+ | cytosol | 1.14.13.3 | O77_RS0124720 | -
3,4-dihydroxyphenylacetate 2,3-dioxygenase | (3,4-dihydroxyphenyl)acetate + O2 => 5-Carboxymethyl-2-hydroxymuconate semialdehyde + H+ | cytosol | 1.13.11.15 | (O77_RS0124755 or WP_000516990.1) or (WP_000516990.1 or O77_RS0124755) | -
4 carboxy 2 hydroxymuconate 6 semialdehyde dehydrogenase | 5-Carboxymethyl-2-hydroxymuconate semialdehyde + H2O + NAD+ => 5-Carboxymethyl-2-hydroxymuconate + 2 H+ + NADH | cytosol | 1.1.1.312 | WP_000757512.1 or O77_RS0124760 | -
5 carboxymethyl 2 hydroxymuconate delta isomerase | 5-Carboxymethyl-2-hydroxymuconate <=> 5-Carboxy-2-oxohept-3-enedioate | cytosol | 5.3.3.10 | O77_RS0124750 or WP_001119875.1 | -
5 carboxy 2 oxohept 3 enedioate decarboxylation | 5-Carboxy-2-oxohept-3-enedioate + H+ => 2-Hydroxyhepta-2-4-dienedioate + CO2 | cytosol | 4.1.1.68 | O77_RS0124765 | -
2-hydroxyhepta-2,4-diene-1,7-dioate isomerase | 2-Hydroxyhepta-2-4-dienedioate <=> 2-Oxohept-3-ene-1,7-dioate | cytosol | 4.1.1.68 | WP_000679087.1 or O77_RS0124765 | -
2-oxo-hept-3-ene-1,7-dioate hydratase | 2-Oxohept-3-ene-1,7-dioate + H2O => 2,4-Dihydroxyhept-2-enedioate | cytosol | 4.2.1.- | O77_RS0124740 or WP_000459750.1 | -
2,4-dihydroxyhept-2-ene-1,7-dioic acid aldolase | 2,4-Dihydroxyhept-2-enedioate => Pyruvate + Succinic semialdehyde | cytosol | 4.1.2.52 | WP_000431707.1 or O77_RS0124735 | -
Arogenate dehydrogenase (NAD+) | L-Arogenate + NAD+ <=> CO2 + NADH + L-tyrosine | cytosol | 1.3.1.43 | 1136217.3.2879_10_23.peg | -
2-iminoacetate synthase | S-Adenosyl-L-methionine + NADPH + L-tyrosine <=> 5-Deoxyadenosine + H+ + Iminoglycine + L-methionine + NADP+ + p-Cresol | cytosol | - | 1136217.3.4451.peg | -
Tyrosine Transaminase | 2-Oxoglutarate + L-tyrosine <=> 3-(4-hydroxyphenyl)pyruvate + L-glutamate | cytosol | 2.6.1.1, 2.6.1.5, 2.6.1.57, 2.6.1.9 | 1136217.3.1581_21.peg or 1136217.3.2238_20.peg or 1136217.3.4521_16.peg or 1136217.3.4887_21.peg or 1136217.3.981_21.peg | -
4-Hydroxyphenylpyruvate:oxygen oxidoreductase (decarboxylating) | 2 3-(4-hydroxyphenyl)pyruvate + O2 => 2 4-hydroxyphenylacetate + 2 CO2 | cytosol | - | WP_000815352.1 | -
4-hydroxyphenylacetate,nadh[c]:oxygen oxidoreductase (3-hydroxylating) | 4-hydroxyphenylacetate + H+ + NADH + O2 => (3,4-dihydroxyphenyl)acetate + H2O + NAD+ | cytosol | 1.14.13.3 | O77_RS0124720 | -
3-Maleylpyruvate cis-trans-isomerase | Maleylpyruvate <=> 3-Fumarylpyruvate | cytosol | - | WP_000969417.1 or WP_000861334.1 | -
prephenate dehydrogenase | NAD+ + Prephenate => 3-(4-hydroxyphenyl)pyruvate + CO2 + NADH | cytosol | 1.3.1.12 | 1136217.3.2879_10_23.peg | -
PrephenateNADP+ oxidoreductase(decarboxylating) | NADP+ + Prephenate => 3-(4-hydroxyphenyl)pyruvate + CO2 + NADPH | cytosol | 1.3.1.13 | O77_RS0114785 | -
ATP:[protein]-L-tyrosine O-phosphotransferase (receptor-type) | ATP + H+ + Protein tyrosine <=> Protein Tyrosine Phosphate + ADP | cytosol | - | WP_071589049.1 | -
Tyramine:Oxygen Oxidoreductase (Deaminating) (Flavin-Containing) (Cytosol) | H2O + O2 + Tyramine => (4-hydroxyphenyl)acetaldehyde + Hydrogen peroxide + Ammonium | cytosol | 1.4.3.21, 1.4.3.4, 1.4.9.2, 1.4.99.4 | O77_RS0108080 | -

Genes: 1136217.3.4451.peg, WP_000061766.1, O77_RS0107120, WP_001386983.1, O77_RS0120470, O77_RS0102195, WP_000737352.1, O77_RS0108515, O77_RS1000000129715, O77_RS0121950, O77_RS0124075, WP_000815352.1, O77_RS0124720, WP_000757512.1, O77_RS0124760, O77_RS0124765, O77_RS0124750, WP_001119875.1, WP_000431707.1, O77_RS0124735, O77_RS0124755, WP_000516990.1, WP_000679087.1, 1136217.3.2879_10_23.peg, WP_000969417.1, WP_000861334.1, O77_RS0124740, WP_000459750.1, O77_RS0114785, WP_071589049.1, O77_RS0108080, 1136217.3.1581_21.peg, 1136217.3.2238_20.peg, 1136217.3.4521_16.peg, 1136217.3.4887_21.peg, 1136217.3.981_21.peg

Subsystem: Tyrosine metabolism